Arginine biosynthesis - Campylobacter jejuni subsp. jejuni 00-2425
KEGG pathway cjei00220
Organism: Campylobacter jejuni subsp. jejuni 00-2425 (Prokaryotes > Bacteria > Campylobacterota > Campylobacter)
Projected from a reference pathway through KEGG orthologs, so not all of it need apply to this organism.
Class: Metabolism > Amino acid metabolism

Arginine biosynthesis, ornithine => arginine (module M00844, complete in this genome):
1. Carbamoyl phosphate + L-Ornithine => L-Citrulline. Carbamoyl phosphate + L-Ornithine <=> Orthophosphate + L-Citrulline (R01398, EC 2.1.3.3). Catalysed by ornithine carbamoyltransferase: N135_01029.
2. L-Citrulline + L-Aspartate => N-(L-Arginino)succinate. ATP + L-Citrulline + L-Aspartate <=> AMP + Diphosphate + N-(L-Arginino)succinate (R01954, EC 6.3.4.5). Catalysed by argininosuccinate synthase: N135_00715.
3. N-(L-Arginino)succinate => L-Arginine + Fumarate. N-(L-Arginino)succinate <=> Fumarate + L-Arginine (R01086, EC 4.3.2.1). Catalysed by argininosuccinate lyase: N135_00968.

Arginine biosynthesis, glutamate => acetylcitrulline => arginine (module M00845, partly present):
1. L-Glutamate => N-Acetyl-L-glutamate. Acetyl-CoA + L-Glutamate <=> CoA + N-Acetyl-L-glutamate (R00259, EC 2.3.1.1). Catalysed by N-acetylglutamate synthase: N135_00180.
2. N-Acetyl-L-glutamate => N-Acetyl-L-glutamate 5-phosphate. ATP + N-Acetyl-L-glutamate <=> ADP + N-Acetyl-L-glutamate 5-phosphate (R02649, EC 2.7.2.8). Catalysed by acetylglutamate kinase: N135_00179.
3. N-Acetyl-L-glutamate 5-phosphate => N-Acetyl-L-glutamate 5-semialdehyde. N-Acetyl-L-glutamate 5-semialdehyde + Orthophosphate + NADP+ <=> N-Acetyl-L-glutamate 5-phosphate + NADPH + H+ (R03443, EC 1.2.1.38). Catalysed by N-acetyl-gamma-glutamyl-phosphate reductase: argC (N135_00181).
4. N-Acetyl-L-glutamate 5-semialdehyde => N-Acetylornithine. N-Acetylornithine + 2-Oxoglutarate <=> N-Acetyl-L-glutamate 5-semialdehyde + L-Glutamate (R02283, EC 2.6.1.11). Catalysed by acetylornithine/N-succinyldiaminopimelate aminotransferase: N135_00178.
5. N-Acetylornithine + Carbamoyl phosphate => N-Acetyl-L-citrulline. Reaction R07245. No gene is listed for this step.
6. N-Acetyl-L-citrulline => L-Citrulline. Reaction R09107. No gene is listed for this step.
7. L-Citrulline + L-Aspartate => N-(L-Arginino)succinate. Reaction R01954 (N135_00715), as in step 2 of module M00844.
8. N-(L-Arginino)succinate => L-Arginine + Fumarate. Reaction R01086 (N135_00968), as in step 3 of module M00844.

Ornithine-ammonia cycle (module M00978, partly present):
1. Ammonia => L-Glutamine. ATP + L-Glutamate + Ammonia <=> ADP + Orthophosphate + L-Glutamine (R00253, EC 6.3.1.2). Catalysed by glutamine synthetase: N135_00747.
2. L-Glutamine => Carbamoyl phosphate. 2 ATP + L-Glutamine + HCO3- + H2O <=> 2 ADP + Orthophosphate + L-Glutamate + Carbamoyl phosphate (R00575, EC 6.3.5.5). Catalysed by carbamoyl-phosphate synthase large subunit: carB (N135_00269); carbamoyl-phosphate synthase small subunit: N135_01585.
3. Carbamoyl phosphate => L-Citrulline. Reaction R01398 (N135_01029), as in step 1 of module M00844.
4. L-Citrulline => N-(L-Arginino)succinate. Reaction R01954 (N135_00715), as in step 2 of module M00844.
5. N-(L-Arginino)succinate => L-Arginine. Reaction R01086 (N135_00968), as in step 3 of module M00844.
6. L-Arginine => CO2 + Ammonia. Reaction R13308. No gene is listed for this step.

Further reactions:
L-Glutamine => Ammonia. L-Glutamine + H2O <=> L-Glutamate + Ammonia (R00256, EC 3.5.1.2, 6.3.5.5). Catalysed by carbamoyl-phosphate synthase large subunit: carB; carbamoyl-phosphate synthase small subunit: N135_01585; phosphoribosylformylglycinamidine synthase subunit PurQ / glutaminase: N135_00564.
2-Oxoglutarate => L-Glutamate. L-Aspartate + 2-Oxoglutarate <=> Oxaloacetate + L-Glutamate (R00355, EC 2.6.1.1). Catalysed by aspartate aminotransferase: N135_00807.

Compounds on the reference map, across all species:
CO2; Ammonia; L-Glutamate; 2-Oxoglutarate; L-Aspartate; L-Arginine; L-Glutamine; L-Ornithine; Urea; Fumarate; Carbamoyl phosphate; L-Citrulline; N-Acetylornithine; N-Acetyl-L-glutamate; Urea-1-carboxylate; N-Acetyl-L-glutamate 5-semialdehyde; N-(L-Arginino)succinate; N-Acetyl-L-glutamate 5-phosphate; N-Acetyl-L-citrulline; LysW-L-glutamate; LysW-L-glutamyl 5-phosphate; LysW-L-glutamate 5-semialdehyde; LysW-L-ornithine

Modules complete in this genome:
Arginine biosynthesis, ornithine => arginine (M00844)

Related pathways:
Citrate cycle (TCA cycle); Pyrimidine metabolism; Alanine, aspartate and glutamate metabolism; Arginine and proline metabolism; D-Amino acid metabolism; Nitrogen metabolism
